Alanine, aspartate and glutamate metabolism in an organism or community that the file does not name
Subsystem of bin5.mdl (vicru93/Community-scale-metabolic-modelling-in-AD), a genome-scale metabolic model of an organism or community that the file does not name. It holds 13 reactions and 28 genes.
The model file names no subsystems; reactions are grouped by the subsystem or pathway that their identifiers have in BiGG, VMH, KEGG or MetaCyc, so a group may be only a fragment of its pathway.

1. Succinate-semialdehyde:NADP+ oxidoreductase (rxn00509_c0), EC 1.2.1.16, 1.2.1.79
   H2O + NADP + 4-Oxobutanoate => NADPH + Succinate + 2 H+  (cytosol)
   Genes: bin5_SPAdes_re-assembly_contigs.fa_assembly.RAST.CDS.123_mRNA and bin5_SPAdes_re-assembly_contigs.fa_assembly.RAST.CDS.123

2. L-Aspartate:ammonia ligase (AMP-forming) (rxn00340_c0), EC 6.3.1.1, 6.3.5.4
   ATP + NH3 + L-Aspartate => PPi + AMP + 2 H+ + L-Asparagine  (cytosol)
   Genes: bin5_SPAdes_re-assembly_contigs.fa_assembly.RAST.CDS.253 and bin5_SPAdes_re-assembly_contigs.fa_assembly.RAST.CDS.253_mRNA

3. aspartate racemase (rxn00348_c0), EC 5.1.1.13
   L-Aspartate <=> D-Aspartate  (cytosol)
   Genes: bin5_SPAdes_re-assembly_contigs.fa_assembly.RAST.CDS.1461 and bin5_SPAdes_re-assembly_contigs.fa_assembly.RAST.CDS.1461_mRNA

4. Carbon-dioxide:ammonia ligase (ADP-forming,carbamate-phosphorylating) (rxn00113_c0), EC 6.3.4.16
   H2O + 2 ATP + CO2 + NH3 => 2 ADP + Phosphate + 3 H+ + Carbamoylphosphate  (cytosol)
   Genes: bin5_SPAdes_re-assembly_contigs.fa_assembly.RAST.CDS.1754_mRNA and bin5_SPAdes_re-assembly_contigs.fa_assembly.RAST.CDS.1754 and bin5_SPAdes_re-assembly_contigs.fa_assembly.RAST.CDS.1488 and bin5_SPAdes_re-assembly_contigs.fa_assembly.RAST.CDS.1267 and bin5_SPAdes_re-assembly_contigs.fa_assembly.RAST.CDS.1432 and bin5_SPAdes_re-assembly_contigs.fa_assembly.RAST.CDS.1432_mRNA and bin5_SPAdes_re-assembly_contigs.fa_assembly.RAST.CDS.1267_mRNA and bin5_SPAdes_re-assembly_contigs.fa_assembly.RAST.CDS.1488_mRNA

5. L-Citrulline:L-aspartate ligase (AMP-forming) (rxn01434_c0), EC 6.3.4.5
   ATP + L-Aspartate + Citrulline => PPi + AMP + 2 H+ + L-Argininosuccinate  (cytosol)

6. 2-(Nomega-L-arginino)succinate arginine-lyase (fumarate-forming) (rxn00802_c0), EC 4.3.2.1
   L-Argininosuccinate => L-Arginine + Fumarate  (cytosol)

7. L-glutamine:D-fructose-6-phosphate isomerase (deaminating) (rxn00555_c0), EC 2.6.1.16
   L-Glutamine + D-fructose-6-phosphate <=> L-Glutamate + D-Glucosamine phosphate  (cytosol)
   Genes: bin5_SPAdes_re-assembly_contigs.fa_assembly.RAST.CDS.354 and bin5_SPAdes_re-assembly_contigs.fa_assembly.RAST.CDS.354_mRNA

8. L-Glutamate:NAD+ oxidoreductase (deaminating) (rxn00182_c0), EC 1.4.1.4, 1.4.1.3, 1.4.1.2
   H2O + NAD + L-Glutamate <=> NADH + NH3 + 2-Oxoglutarate + H+  (cytosol)
   Genes: bin5_SPAdes_re-assembly_contigs.fa_assembly.RAST.CDS.1688 and bin5_SPAdes_re-assembly_contigs.fa_assembly.RAST.CDS.1580

9. L-Glutamate:NADP+ oxidoreductase (deaminating) (rxn00184_c0), EC 1.4.1.4, 1.4.1.3
   H2O + NADP + L-Glutamate <=> NADPH + NH3 + 2-Oxoglutarate + H+  (cytosol)
   Genes: bin5_SPAdes_re-assembly_contigs.fa_assembly.RAST.CDS.1102_mRNA and bin5_SPAdes_re-assembly_contigs.fa_assembly.RAST.CDS.1688 and bin5_SPAdes_re-assembly_contigs.fa_assembly.RAST.CDS.1580 and bin5_SPAdes_re-assembly_contigs.fa_assembly.RAST.CDS.1102

10. L-Aspartate:2-oxoglutarate aminotransferase (rxn00260_c0), EC 2.6.1.1
   2-Oxoglutarate + L-Aspartate <=> L-Glutamate + Oxaloacetate  (cytosol)
   Genes: (bin5_SPAdes_re-assembly_contigs.fa_assembly.RAST.CDS.590 and bin5_SPAdes_re-assembly_contigs.fa_assembly.RAST.CDS.458 and bin5_SPAdes_re-assembly_contigs.fa_assembly.RAST.CDS.590_mRNA) or bin5_SPAdes_re-assembly_contigs.fa_assembly.RAST.CDS.458

11. L-Glutamate:ammonia ligase (ADP-forming) (rxn00187_c0), EC 6.3.1.2
   ATP + NH3 + L-Glutamate => ADP + Phosphate + L-Glutamine + H+  (cytosol)
   Genes: bin5_SPAdes_re-assembly_contigs.fa_assembly.RAST.CDS.579_mRNA and bin5_SPAdes_re-assembly_contigs.fa_assembly.RAST.CDS.579

12. L-Glutamine amidohydrolase (rxn00189_c0), EC 3.5.1.2, 6.3.5.5, 6.3.5.4, 3.5.1.38
   H2O + L-Glutamine => NH3 + L-Glutamate  (cytosol)
   Genes: bin5_SPAdes_re-assembly_contigs.fa_assembly.RAST.CDS.482 and bin5_SPAdes_re-assembly_contigs.fa_assembly.RAST.CDS.482_mRNA and bin5_SPAdes_re-assembly_contigs.fa_assembly.RAST.CDS.1555

13. (S)-1-pyrroline-5-carboxylate:NAD+ oxidoreductase (rxn00503_c0), EC 1.5.1.12
   NADH + L-Glutamate + H+ => 2 H2O + NAD + 1-Pyrroline-5-carboxylate  (cytosol)